# Cardiolipin Biosynthesis CL(i-15:0/i-15:0/21:0/23:0) (PW451146)

Organism: Homo sapiens
Category: Metabolic

## Reactions among these elements
1. Dihydroxyacetone phosphate + NADH => Glycerol 3-phosphate + NAD; enzyme: Glycerol-3-phosphate dehydrogenase [NAD(+)], cytoplasmic (GPD1)
2. Isopentadecanoyl-CoA + Glycerol 3-phosphate => Coenzyme A + LysoPA(i-15:0/0:0); enzyme: Glycerol-3-phosphate acyltransferase

## Proteins
Glycerol-3-phosphate dehydrogenase [NAD(+)], cytoplasmic (GPD1, P21695); 1-Acyl-sn-glycerol-3-phosphate acyltransferase epsilon (AGPAT5, Q9NUQ2); Phosphatidate cytidylyltransferase 2 (CDS2, O95674); CDP-diacylglycerol--glycerol-3-phosphate 3-phosphatidyltransferase, mitochondrial (PGS1, Q32NB8); Phosphatidylglycerophosphatase and protein-tyrosine phosphatase 1 (PTPMT1, Q8WUK0); Cardiolipin synthase (CRLS1, Q9UJA2); Glycerol-3-phosphate acyltransferase

## Genes in the diagram
GPAM

## Metabolites
CDP-DG(i-15:0/i-15:0); Coenzyme A; Cytidine monophosphate; Cytidine triphosphate; Dihydroxyacetone phosphate; Glycerol 3-phosphate; Hydrogen Ion; Isopentadecanoyl-CoA; LysoPA(i-15:0/0:0); NAD; NADH; PA(i-15:0/i-15:0); PG(16:0/16:0); Phosphate; Pyrophosphate; Water

## Description
Cardiolipin (CL) is an important component of the inner mitochondrial membrane where it constitutes about 20% of the total lipid composition. It is essential for the optimal function of numerous enzymes that are involved in mitochondrial energy metabolism (Wikipedia). Cardiolipin biosynthesis occurs mainly in the mitochondria, but there also exists an alternative synthesis route for CDP-diacylglycerol that takes place in the endoplasmic reticulum. This second route may supplement this pathway. All membrane-localized enzymes are coloured dark green in the image. First, dihydroxyacetone phosphate (or glycerone phosphate) from glycolysis is used by the cytosolic enzyme glycerol-3-phosphate dehydrogenase [NAD(+)] to synthesize sn-glycerol 3-phosphate. Second, the mitochondrial outer membrane enzyme glycerol-3-phosphate acyltransferase esterifies an acyl-group to the sn-1 position of sn-glycerol 3-phosphate to form 1-acyl-sn-glycerol 3-phosphate (lysophosphatidic acid or LPA). Third, the enzyme 1-acyl-sn-glycerol-3-phosphate acyltransferase converts LPA into phosphatidic acid (PA or 1,2-diacyl-sn-glycerol 3-phosphate) by esterifying an acyl-group to the sn-2 position of the glycerol backbone. PA is then transferred to the inner mitochondrial membrane to continue cardiolipin synthesis. Fourth, magnesium-dependent phosphatidate cytidylyltransferase catalyzes the conversion of PA into CDP-diacylglycerol. Fifth, CDP-diacylglycerol--glycerol-3-phosphate 3-phosphatidyltransferase synthesizes phosphatidylglycerophosphate (PGP). Sixth, phosphatidylglycerophosphatase and protein-tyrosine phosphatase dephosphorylates PGP to form phosphatidylglycerol (PG). Last, cardiolipin synthase catalyzes the synthesis of cardiolipin by transferring a phosphatidyl group from a second CDP-diacylglycerol to PG. It requires a divalent metal cation cofactor.

## References
PMID 16678169, PMID 21173190, PMID 22409430, PMID 16460752